Exopolysaccharide biosynthesis - Staphylococcus aureus subsp. aureus USA300_FPR3757 (CA-MRSA)
KEGG pathway saa00543
Organism: Staphylococcus aureus subsp. aureus USA300_FPR3757 (CA-MRSA) (Prokaryotes > Bacteria > Bacilli > Staphylococcus)
Derived from the reference map by orthology, which does not show that the pathway is active here.
Class: Metabolism > Glycan biosynthesis and metabolism

Genes
* SAUSA300_0731: glycosyl transferase, group 4 family protein [K02851; EC 2.7.8.33, 2.7.8.35]
* icaA (SAUSA300_2600): intercellular adhesion protein A [K11936; EC 2.4.1.-]
* cysE (SAUSA300_0514): serine acetyltransferase [K00640; EC 2.3.1.30]
